A KEGG organism pathway
Organism: Rhizobium sp. N731 (Prokaryotes > Bacteria > Alphaproteobacteria > Rhizobium) (part 1 of 2)
Genes are placed on KEGG's reference pathway by orthology. The organism may not use every step.

## Reaction sequence 1
1. Uroporphyrinogen III => Precorrin 2. 2 S-Adenosyl-L-methionine + Uroporphyrinogen III <=> 2 S-Adenosyl-L-homocysteine + Precorrin 2 (R03194, EC 2.1.1.107). Catalysed by uroporphyrin-III C-methyltransferase / precorrin-2 dehydrogenase / sirohydrochlorin ferrochelatase: cysG (AMK02_CH02052); uroporphyrin-III C-methyltransferase: cobA (AMK02_CH02559).
2. Precorrin 2 => Precorrin 3A. S-Adenosyl-L-methionine + Precorrin 2 <=> S-Adenosyl-L-homocysteine + Precorrin 3A + H+ (R03948, EC 2.1.1.130). Catalysed by precorrin-2/cobalt-factor-2 C20-methyltransferase: cobI (AMK02_PE00469).
3. Precorrin 3A => Precorrin 3B. Precorrin 3A + Oxygen + NADH + H+ <=> Precorrin 3B + NAD+ + H2O (R05217, EC 1.14.13.83). Catalysed by precorrin-3B synthase: cobG (AMK02_PE00471).
4. Precorrin 3B => Precorrin 4. S-Adenosyl-L-methionine + Precorrin 3B <=> S-Adenosyl-L-homocysteine + Precorrin 4 (R05180, EC 2.1.1.131). Catalysed by precorrin-3B C17-methyltransferase / cobalt-factor III methyltransferase: cobJ (AMK02_PE00468).
5. Precorrin 4 => Precorrin 5. S-Adenosyl-L-methionine + Precorrin 4 <=> S-Adenosyl-L-homocysteine + Precorrin 5 (R05181, EC 2.1.1.133). Catalysed by precorrin-4/cobalt-precorrin-4 C11-methyltransferase: cobM (AMK02_PE00465).
6. Precorrin 5 => Precorrin 6X. Precorrin 6X + Acetate + S-Adenosyl-L-homocysteine <=> Precorrin 5 + S-Adenosyl-L-methionine + H2O (R05219, EC 2.1.1.152). Catalysed by precorrin-6A synthase: cobF (AMK02_PE00472).
7. Precorrin 6X => Precorrin 6Y. Precorrin 6Y + NADP+ <=> Precorrin 6X + NADPH + H+ (R05150, EC 1.3.1.54). Catalysed by precorrin-6A/cobalt-precorrin-6A reductase: cobK (AMK02_PE00467).
8. Precorrin 6Y => Precorrin 8X. 2 S-Adenosyl-L-methionine + Precorrin 6Y <=> 2 S-Adenosyl-L-homocysteine + Precorrin 8X + CO2 (R05149, EC 2.1.1.132). Catalysed by precorrin-6B C5,15-methyltransferase / cobalt-precorrin-6B C5,C15-methyltransferase: cobL (AMK02_PE00466).
9. Precorrin 8X <=> Hydrogenobyrinate (R05177, EC 5.4.99.61). Catalysed by precorrin-8X/cobalt-precorrin-8 methylmutase: cobH (AMK02_PE00470).
10. Hydrogenobyrinate => Hydrogenobyrinate a,c diamide. Hydrogenobyrinate + 2 L-Glutamine + 2 ATP + 2 H2O <=> Hydrogenobyrinate a,c diamide + 2 Orthophosphate + 2 L-Glutamate + 2 ADP (R05224, EC 6.3.5.9). Catalysed by cobyrinic acid a,c-diamide synthase: cobB (AMK02_CH02558).
11. Hydrogenobyrinate a,c diamide => Cob(II)yrinate a,c diamide. Hydrogenobyrinate a,c diamide + Cobalt ion + ATP + H2O <=> Cob(II)yrinate a,c diamide + Orthophosphate + ADP + H+ (R05227, EC 6.6.1.2). Catalysed by cobaltochelatase CobN: cobN (AMK02_CH02564); cobaltochelatase CobS: cobS-1 (AMK02_CH03943); cobaltochelatase CobT: cobT-1 (AMK02_CH03942).

## Reaction sequence 2 (genes listed for only part of it)
1. GTP => Formamidopyrimidine nucleoside triphosphate. GTP + H2O <=> Formamidopyrimidine nucleoside triphosphate (R00428, EC 3.5.4.16). Catalysed by GTP cyclohydrolase IA: folE (AMK02_CH02270).
2. Formamidopyrimidine nucleoside triphosphate => 2,5-Diaminopyrimidine nucleoside triphosphate. Formamidopyrimidine nucleoside triphosphate + H2O <=> 2,5-Diaminopyrimidine nucleoside triphosphate + Formate (R05046, EC 3.5.4.16). Catalysed by GTP cyclohydrolase IA: folE.
3. 2,5-Diaminopyrimidine nucleoside triphosphate <=> 2,5-Diamino-6-(5'-triphosphoryl-3',4'-trihydroxy-2'-oxopentyl)-amino-4-oxopyrimidine (R05048, EC 3.5.4.16). Catalysed by GTP cyclohydrolase IA: folE.
4. 2,5-Diamino-6-(5'-triphosphoryl-3',4'-trihydroxy-2'-oxopentyl)-amino-4-oxopyrimidine => 7,8-Dihydroneopterin 3'-triphosphate. 7,8-Dihydroneopterin 3'-triphosphate + H2O <=> 2,5-Diamino-6-(5'-triphosphoryl-3',4'-trihydroxy-2'-oxopentyl)-amino-4-oxopyrimidine (R04639, EC 3.5.4.16). Catalysed by GTP cyclohydrolase IA: folE.
5. 7,8-Dihydroneopterin 3'-triphosphate => Dihydroneopterin phosphate. Reaction R04638. No gene is listed for this step.
6. Dihydroneopterin phosphate => 7,8-Dihydroneopterin. Reaction R04621. No gene is listed for this step.
  Alternative to steps 5-6: 7,8-Dihydroneopterin 3'-triphosphate => 7,8-Dihydroneopterin. 7,8-Dihydroneopterin 3'-triphosphate + 3 H2O <=> 7,8-Dihydroneopterin + 3 Orthophosphate (R04620, EC 3.1.3.1). Catalysed by alkaline phosphatase: AMK02_CH04235.
7. 7,8-Dihydroneopterin => 6-(Hydroxymethyl)-7,8-dihydropterin. 7,8-Dihydroneopterin <=> Glycolaldehyde + 6-(Hydroxymethyl)-7,8-dihydropterin (R03504, EC 4.1.2.25). Catalysed by 7,8-dihydroneopterin aldolase/epimerase/oxygenase: folB (AMK02_CH02407).
8. 6-(Hydroxymethyl)-7,8-dihydropterin => 6-Hydroxymethyl-7,8-dihydropterin diphosphate. ATP + 6-(Hydroxymethyl)-7,8-dihydropterin <=> AMP + 6-Hydroxymethyl-7,8-dihydropterin diphosphate (R03503, EC 2.7.6.3). Catalysed by 2-amino-4-hydroxy-6-hydroxymethyldihydropteridine diphosphokinase: folK (AMK02_CH02406).
9. From the product of step 7: 6-(Hydroxymethyl)-7,8-dihydropterin => Dihydropteroate. 6-(Hydroxymethyl)-7,8-dihydropterin + 4-Aminobenzoate <=> Dihydropteroate + H2O (R03066, EC 2.5.1.15). Catalysed by dihydropteroate synthase: folP (AMK02_CH02408).
10. From the product of step 8: 6-Hydroxymethyl-7,8-dihydropterin diphosphate => Dihydropteroate. 6-Hydroxymethyl-7,8-dihydropterin diphosphate + 4-Aminobenzoate <=> Diphosphate + Dihydropteroate (R03067, EC 2.5.1.15). Catalysed by dihydropteroate synthase: folP.
11. Dihydropteroate => Dihydrofolate. ATP + Dihydropteroate + L-Glutamate <=> ADP + Orthophosphate + Dihydrofolate (R02237, EC 6.3.2.12, 6.3.2.17). Catalysed by dihydrofolate synthase / folylpolyglutamate synthase: folC (AMK02_CH00024).
12. Dihydrofolate <=> Tetrahydrofolate. Tetrahydrofolate + NAD+ <=> Dihydrofolate + NADH + H+ (R00936, EC 1.5.1.3). Catalysed by dihydrofolate reductase: folA (AMK02_CH02892). Alternatively: Tetrahydrofolate + NADP+ <=> Dihydrofolate + NADPH + H+ (R00939, EC 1.5.1.3). Catalysed by dihydrofolate reductase: folA.

## Reaction sequence 3
1. UMP <=> UDP. ATP + UMP <=> ADP + UDP (R00158, EC 2.7.4.22). Catalysed by uridylate kinase: pyrH (AMK02_CH01985).
2. UDP <=> UTP. ATP + UDP <=> ADP + UTP (R00156, EC 2.7.4.6). Catalysed by nucleoside-diphosphate kinase: ndk (AMK02_CH01521).
3. UTP => CTP. ATP + UTP + Ammonia <=> ADP + Orthophosphate + CTP (R00571, EC 6.3.4.2). Catalysed by CTP synthase: pyrG (AMK02_CH02253). Alternatively: ATP + UTP + L-Glutamine + H2O <=> ADP + Orthophosphate + CTP + L-Glutamate (R00573, EC 6.3.4.2). Catalysed by CTP synthase: pyrG.
4. CTP <=> CDP. ATP + CDP <=> ADP + CTP (R00570, EC 2.7.4.6). Catalysed by nucleoside-diphosphate kinase: ndk.

## Reaction sequence 4
1. L-Aspartate => Iminoaspartate. L-Aspartate + Oxygen <=> Iminoaspartate + Hydrogen peroxide (R00481, EC 1.4.3.16). Catalysed by L-aspartate oxidase: nadB (AMK02_PE00456).
2. Iminoaspartate => Quinolinate. Quinolinate + 2 H2O + Orthophosphate <=> Iminoaspartate + Glycerone phosphate (R04292, EC 2.5.1.72). Catalysed by quinolinate synthase: nadA (AMK02_PE00457).
3. Quinolinate => Nicotinate D-ribonucleotide. Nicotinate D-ribonucleotide + Diphosphate + CO2 <=> Quinolinate + 5-Phospho-alpha-D-ribose 1-diphosphate (R03348, EC 2.4.2.19). Catalysed by nicotinate-nucleotide pyrophosphorylase (carboxylating): nadC (AMK02_PE00455).
4. Nicotinate D-ribonucleotide => Deamino-NAD+. ATP + Nicotinate D-ribonucleotide <=> Diphosphate + Deamino-NAD+ (R03005, EC 2.7.7.18). Catalysed by nicotinate-nucleotide adenylyltransferase: nadD (AMK02_CH04206).
5. Deamino-NAD+ => NAD+. ATP + Deamino-NAD+ + Ammonia <=> AMP + Diphosphate + NAD+ (R00189, EC 6.3.1.5). Catalysed by NAD+ synthase: nadE-1 (AMK02_CH01239), nadE-2 (AMK02_CH02438).

## Reaction sequence 5
1. Pantothenate => D-4'-Phosphopantothenate. ATP + Pantothenate <=> ADP + D-4'-Phosphopantothenate (R03018, EC 2.7.1.33). Catalysed by type I pantothenate kinase: coaA (AMK02_CH00040).
2. D-4'-Phosphopantothenate => (R)-4'-Phosphopantothenoyl-L-cysteine. CTP + D-4'-Phosphopantothenate + L-Cysteine <=> CMP + Diphosphate + (R)-4'-Phosphopantothenoyl-L-cysteine (R04231, EC 6.3.2.5). Catalysed by phosphopantothenoylcysteine decarboxylase / phosphopantothenate---cysteine ligase: coaBC (AMK02_CH00355).
3. (R)-4'-Phosphopantothenoyl-L-cysteine => Pantetheine 4'-phosphate. (R)-4'-Phosphopantothenoyl-L-cysteine <=> Pantetheine 4'-phosphate + CO2 (R03269, EC 4.1.1.36). Catalysed by phosphopantothenoylcysteine decarboxylase / phosphopantothenate---cysteine ligase: coaBC.
4. Pantetheine 4'-phosphate => Dephospho-CoA. ATP + Pantetheine 4'-phosphate <=> Diphosphate + Dephospho-CoA (R03035, EC 2.7.7.3). Catalysed by pantetheine-phosphate adenylyltransferase: coaD (AMK02_CH02176).
5. Dephospho-CoA => CoA. ATP + Dephospho-CoA <=> ADP + CoA (R00130, EC 2.7.1.24). Catalysed by dephospho-CoA kinase: coaE (AMK02_CH00004).

## Reaction sequence 6
1. GTP => (8S)-3',8-Cyclo-7,8-dihydroguanosine 5'-triphosphate. GTP + S-Adenosyl-L-methionine + Reduced acceptor <=> (8S)-3',8-Cyclo-7,8-dihydroguanosine 5'-triphosphate + 5'-Deoxyadenosine + L-Methionine + Acceptor (R09394, EC 4.1.99.22). Catalysed by GTP 3',8-cyclase: moaA (AMK02_CH02460).
2. (8S)-3',8-Cyclo-7,8-dihydroguanosine 5'-triphosphate => Precursor Z. (8S)-3',8-Cyclo-7,8-dihydroguanosine 5'-triphosphate + H2O <=> Precursor Z + Diphosphate (R11372, EC 4.6.1.17). Catalysed by cyclic pyranopterin monophosphate synthase: moaC (AMK02_CH02244).
3. Precursor Z => Molybdopterin. Precursor Z + 2 Thiocarboxy-[sulfur-carrier protein] <=> Molybdopterin + 2 Sulfur-carrier protein (R09395, EC 2.8.1.12). Catalysed by molybdopterin synthase catalytic subunit: moaE (AMK02_CH01525).
4. Molybdopterin => Adenylated molybdopterin. ATP + Molybdopterin <=> Diphosphate + Adenylated molybdopterin (R09726, EC 2.7.7.75). Catalysed by molybdopterin adenylyltransferase: moaB (AMK02_CH00911).
5. Adenylated molybdopterin => Molybdoenzyme molybdenum cofactor. Adenylated molybdopterin + Molybdate <=> Molybdoenzyme molybdenum cofactor + AMP + H2O (R09735, EC 2.10.1.1). Catalysed by molybdopterin molybdotransferase: moeA (AMK02_CH02245).

## Reaction sequence 7
1. IMP => N6-(1,2-Dicarboxyethyl)-AMP. GTP + IMP + L-Aspartate <=> GDP + Orthophosphate + N6-(1,2-Dicarboxyethyl)-AMP (R01135, EC 6.3.4.4). Catalysed by adenylosuccinate synthase: purA (AMK02_CH03427).
2. N6-(1,2-Dicarboxyethyl)-AMP => AMP. N6-(1,2-Dicarboxyethyl)-AMP <=> Fumarate + AMP (R01083, EC 4.3.2.2). Catalysed by adenylosuccinate lyase: purB (AMK02_CH02343).
3. AMP => ADP. ATP + AMP <=> 2 ADP (R00127, EC 2.7.4.3). Catalysed by adenylate kinase: adk (AMK02_CH01743).
4. ADP => ATP. ATP + NDP <=> ADP + Nucleoside triphosphate (R00331, EC 2.7.4.6). Catalysed by nucleoside-diphosphate kinase: ndk.

## Reaction sequence 8
1. Tetrahydrofolate => 5,10-Methylenetetrahydrofolate. 5,10-Methylenetetrahydrofolate + Glycine + H2O <=> Tetrahydrofolate + L-Serine (R00945, EC 2.1.2.1). Catalysed by glycine hydroxymethyltransferase: glyA (AMK02_CH01557).
2. 5,10-Methylenetetrahydrofolate <=> 5,10-Methenyltetrahydrofolate. 5,10-Methylenetetrahydrofolate + NADP+ <=> 5,10-Methenyltetrahydrofolate + NADPH (R01220, EC 1.5.1.5). Catalysed by methylenetetrahydrofolate dehydrogenase (NADP+) / methenyltetrahydrofolate cyclohydrolase: folD (AMK02_CH00736).
3. 5,10-Methenyltetrahydrofolate <=> 10-Formyltetrahydrofolate. 5,10-Methenyltetrahydrofolate + H2O <=> 10-Formyltetrahydrofolate + H+ (R01655, EC 3.5.4.9). Catalysed by methylenetetrahydrofolate dehydrogenase (NADP+) / methenyltetrahydrofolate cyclohydrolase: folD.
4. 10-Formyltetrahydrofolate => Tetrahydrofolate. Tetrahydrofolate + Formate + ATP <=> ADP + Orthophosphate + 10-Formyltetrahydrofolate (R00943, EC 6.3.4.3). Catalysed by formate--tetrahydrofolate ligase: fhs (AMK02_CH03166).

## Reaction sequence 9
1. Octanoyl-[acp] => [Lipoyl-carrier protein E2]-N6-octanoyl-L-lysine. Octanoyl-[acp] + Lipoyl-carrier protein E2 <=> [Lipoyl-carrier protein E2]-N6-octanoyl-L-lysine + Acyl-carrier protein (R12427, EC 2.3.1.181). Catalysed by lipoyl(octanoyl) transferase: lipB (AMK02_CH02292).
2. [Lipoyl-carrier protein E2]-N6-octanoyl-L-lysine => Enzyme N6-(dihydrolipoyl)lysine. [Lipoyl-carrier protein E2]-N6-octanoyl-L-lysine + [Fe-S] cluster scaffold protein carrying a [4Fe-4S]2+ cluster + 2 S-Adenosyl-L-methionine + 2 Reduced [2Fe-2S] ferredoxin + 8 H+ <=> Enzyme N6-(dihydrolipoyl)lysine + [Fe-S] cluster scaffold protein + 2 Hydrogen sulfide + 4 Fe2+ + 2 L-Methionine + 2 5'-Deoxyadenosine + 2 Oxidized [2Fe-2S] ferredoxin (R12423, EC 2.8.1.8). Catalysed by lipoyl synthase: lipA (AMK02_CH02012).
3. From the substrate of step 1: Octanoyl-[acp] => [Glycine cleavage system H]-N6-octanoyl-L-lysine. Octanoyl-[acp] + Glycine cleavage system H <=> [Glycine cleavage system H]-N6-octanoyl-L-lysine + Acyl-carrier protein (R12428, EC 2.3.1.181). Catalysed by lipoyl(octanoyl) transferase: lipB.
4. [Glycine cleavage system H]-N6-octanoyl-L-lysine => Dihydrolipoylprotein. [Glycine cleavage system H]-N6-octanoyl-L-lysine + [Fe-S] cluster scaffold protein carrying a [4Fe-4S]2+ cluster + 2 S-Adenosyl-L-methionine + 2 Reduced [2Fe-2S] ferredoxin + 8 H+ <=> Dihydrolipoylprotein + [Fe-S] cluster scaffold protein + 2 Hydrogen sulfide + 4 Fe2+ + 2 L-Methionine + 2 5'-Deoxyadenosine + 2 Oxidized [2Fe-2S] ferredoxin (R12424, EC 2.8.1.8). Catalysed by lipoyl synthase: lipA.

## Reaction sequence 10
1. L-Glutamate => gamma-L-Glutamyl-L-cysteine. ATP + L-Glutamate + L-Cysteine <=> ADP + Orthophosphate + gamma-L-Glutamyl-L-cysteine (R00894, EC 6.3.2.2). Catalysed by glutamate---cysteine ligase: gsh (AMK02_CH00842).
2. gamma-L-Glutamyl-L-cysteine => Glutathione. ATP + gamma-L-Glutamyl-L-cysteine + Glycine <=> ADP + Orthophosphate + Glutathione (R00497, EC 6.3.2.3). Catalysed by glutathione synthase: gshB (AMK02_CH00336).

## Reaction sequence 11 (genes listed for only part of it)
1. Uroporphyrinogen III => Precorrin 2. Reaction R03194 (cysG, cobA), as in step 1 of reaction sequence 1.
2. Precorrin 2 => Sirohydrochlorin. Precorrin 2 + NAD+ <=> Sirohydrochlorin + NADH + H+ (R03947, EC 1.3.1.76). Catalysed by uroporphyrin-III C-methyltransferase / precorrin-2 dehydrogenase / sirohydrochlorin ferrochelatase: cysG.
3. Sirohydrochlorin => Cobalt-sirohydrochlorin. Reaction R05807. No gene is listed for this step.
4. Cobalt-sirohydrochlorin => Cobalt-factor III. Cobalt-sirohydrochlorin + S-Adenosyl-L-methionine <=> Cobalt-factor III + S-Adenosyl-L-homocysteine (R05808, EC 2.1.1.151). Catalysed by precorrin-2/cobalt-factor-2 C20-methyltransferase: cobI.
5. Cobalt-factor III => Cobalt-precorrin 4. S-Adenosyl-L-methionine + Cobalt-factor III + Reduced acceptor <=> S-Adenosyl-L-homocysteine + Cobalt-precorrin 4 + Acceptor (R11580, EC 2.1.1.272). Catalysed by precorrin-3B C17-methyltransferase / cobalt-factor III methyltransferase: cobJ.
6. Cobalt-precorrin 4 => Cobalt-precorrin 5A. Cobalt-precorrin 4 + S-Adenosyl-L-methionine <=> Cobalt-precorrin 5A + S-Adenosyl-L-homocysteine (R05810, EC 2.1.1.271). Catalysed by precorrin-4/cobalt-precorrin-4 C11-methyltransferase: cobM.
7. Cobalt-precorrin 5A => Cobalt-precorrin 5B. Cobalt-precorrin 5A + H2O <=> Cobalt-precorrin 5B + Acetaldehyde (R07772, EC 3.7.1.12). Catalysed by cobalt-precorrin 5A hydrolase: AMK02_CH02561.
8. Cobalt-precorrin 5B => Cobalt-precorrin 6. Reaction R07773. No gene is listed for this step.
9. Cobalt-precorrin 6 => Cobalt-dihydro-precorrin 6. Cobalt-precorrin 6 + NADH + H+ <=> Cobalt-dihydro-precorrin 6 + NAD+ (R05812, EC 1.3.1.106). Catalysed by precorrin-6A/cobalt-precorrin-6A reductase: cobK.
10. Cobalt-dihydro-precorrin 6 => Cobalt-precorrin 7. Cobalt-dihydro-precorrin 6 + S-Adenosyl-L-methionine <=> Cobalt-precorrin 7 + S-Adenosyl-L-homocysteine + CO2 (R07774, EC 2.1.1.196). Catalysed by precorrin-6B C5,15-methyltransferase / cobalt-precorrin-6B C5,C15-methyltransferase: cobL.
11. Cobalt-precorrin 7 => Cobalt-precorrin 8. Cobalt-precorrin 7 + S-Adenosyl-L-methionine <=> Cobalt-precorrin 8 + S-Adenosyl-L-homocysteine (R07775, EC 2.1.1.289). Catalysed by precorrin-6B C5,15-methyltransferase / cobalt-precorrin-6B C5,C15-methyltransferase: cobL.
12. Cobalt-precorrin 8 <=> Cobyrinate (R05814, EC 5.4.99.60). Catalysed by precorrin-8X/cobalt-precorrin-8 methylmutase: cobH.
13. Cobyrinate => Cob(II)yrinate a,c diamide. Cobyrinate + 2 L-Glutamine + 2 ATP + 2 H2O <=> Cob(II)yrinate a,c diamide + 2 L-Glutamate + 2 ADP + 2 Orthophosphate (R05815, EC 6.3.5.11). Catalysed by cobyrinic acid a,c-diamide synthase: cobB.

## Reaction sequence 12 (genes listed for only part of it)
1. L-Glutamate => L-Glutamyl-tRNA(Glu). tRNA(Glu) + L-Glutamate + ATP <=> L-Glutamyl-tRNA(Glu) + Diphosphate + AMP (R05578, EC 6.1.1.17). Catalysed by glutamyl-tRNA synthetase: gltX (AMK02_CH03775).
2. L-Glutamyl-tRNA(Glu) => (S)-4-Amino-5-oxopentanoate. Reaction R04109. No gene is listed for this step.
3. (S)-4-Amino-5-oxopentanoate => 5-Aminolevulinate. Reaction R02272. No gene is listed for this step.
4. 5-Aminolevulinate => Porphobilinogen. 2 5-Aminolevulinate <=> Porphobilinogen + 2 H2O (R00036, EC 4.2.1.24). Catalysed by porphobilinogen synthase: hemB (AMK02_CH01553).
5. Porphobilinogen => Hydroxymethylbilane. 4 Porphobilinogen + H2O <=> Hydroxymethylbilane + 4 Ammonia (R00084, EC 2.5.1.61). Catalysed by hydroxymethylbilane synthase: hemC (AMK02_CH04031).
6. Hydroxymethylbilane => Uroporphyrinogen III. Hydroxymethylbilane <=> Uroporphyrinogen III + H2O (R03165, EC 4.2.1.75). Catalysed by uroporphyrinogen-III synthase: hemD (AMK02_CH04032).
7. Uroporphyrinogen III => Coproporphyrinogen III. Uroporphyrinogen III <=> Coproporphyrinogen III + 4 CO2 (R03197, EC 4.1.1.37). Catalysed by uroporphyrinogen decarboxylase: hemE (AMK02_CH04262).
8. Coproporphyrinogen III => Protoporphyrinogen IX. Coproporphyrinogen III + Oxygen <=> Protoporphyrinogen IX + 2 CO2 + 2 H2O (R03220, EC 1.3.3.3). Catalysed by coproporphyrinogen III oxidase: hemF (AMK02_CH03135). Alternatively: Coproporphyrinogen III + 2 S-Adenosyl-L-methionine <=> Protoporphyrinogen IX + 2 CO2 + 2 L-Methionine + 2 5'-Deoxyadenosine (R06895, EC 1.3.98.3). Catalysed by oxygen-independent coproporphyrinogen III oxidase: hemN-1 (AMK02_PB00161), hemN-2 (AMK02_PC00308), hemN-3 (AMK02_PC00338).
9. Protoporphyrinogen IX => Protoporphyrin. Protoporphyrinogen IX + 3 Acceptor <=> Protoporphyrin + 3 Reduced acceptor (R12605, EC 1.3.99.-). Catalysed by protoporphyrinogen IX oxidase: AMK02_CH04261.
10. Protoporphyrin => Heme. Protoporphyrin + Fe2+ <=> Heme + 2 H+ (R00310, EC 4.98.1.1). Catalysed by protoporphyrin/coproporphyrin ferrochelatase: hemH (AMK02_CH03669).

## Reaction sequence 13 (genes listed for only part of it)
1. Cob(II)yrinate a,c diamide => Adenosyl cobyrinate a,c diamide. 2 ATP + 2 Cob(II)yrinate a,c diamide + [Reduced NADPH---hemoprotein reductase] <=> 2 Triphosphate + 2 Adenosyl cobyrinate a,c diamide + [Oxidized NADPH---hemoprotein reductase] (R12184, EC 2.5.1.17). Catalysed by cob(I)alamin adenosyltransferase: AMK02_CH03910; cob(I)alamin adenosyltransferase: cobO (AMK02_CH02563).
2. Adenosyl cobyrinate a,c diamide => Adenosyl cobyrinate hexaamide. Adenosyl cobyrinate a,c diamide + 4 L-Glutamine + 4 ATP + 4 H2O <=> Adenosyl cobyrinate hexaamide + 4 L-Glutamate + 4 Orthophosphate + 4 ADP (R05225, EC 6.3.5.10). Catalysed by adenosylcobyric acid synthase: cobQ (AMK02_CH02569).
3. Adenosyl cobyrinate hexaamide => Adenosyl cobinamide. ATP + Adenosyl cobyrinate hexaamide + (R)-1-Aminopropan-2-ol <=> ADP + Orthophosphate + Adenosyl cobinamide (R07302, EC 6.3.1.10). Catalysed by cobalamin biosynthesis protein CobC: cobC (AMK02_CH02557); adenosylcobinamide-phosphate synthase: cobD (AMK02_CH02556).
4. Adenosyl cobinamide => Adenosyl cobinamide phosphate. Adenosyl cobinamide + ATP <=> Adenosyl cobinamide phosphate + ADP (R05221, EC 2.7.1.156). Catalysed by adenosylcobinamide kinase / adenosylcobinamide-phosphate guanylyltransferase: cobP (AMK02_CH02566). Alternatively: Adenosyl cobinamide + GTP <=> Adenosyl cobinamide phosphate + GDP (R06558, EC 2.7.1.156). Catalysed by adenosylcobinamide kinase / adenosylcobinamide-phosphate guanylyltransferase: cobP.
  Alternative to steps 3-4: Adenosyl cobyrinate hexaamide => Adenosyl cobinamide phosphate. Adenosyl cobyrinate hexaamide + D-1-Aminopropan-2-ol O-phosphate + ATP <=> Adenosyl cobinamide phosphate + ADP + Orthophosphate (R06529, EC 6.3.1.10). Catalysed by cobalamin biosynthesis protein CobC: cobC; adenosylcobinamide-phosphate synthase: cobD.
5. Adenosyl cobinamide phosphate => Adenosine-GDP-cobinamide. Adenosyl cobinamide phosphate + GTP <=> Adenosine-GDP-cobinamide + Diphosphate (R05222, EC 2.7.7.62). Catalysed by adenosylcobinamide kinase / adenosylcobinamide-phosphate guanylyltransferase: cobP.
6. New starting compound: Dimethylbenzimidazole => N1-(5-Phospho-alpha-D-ribosyl)-5,6-dimethylbenzimidazole. Nicotinate D-ribonucleotide + Dimethylbenzimidazole <=> Nicotinate + N1-(5-Phospho-alpha-D-ribosyl)-5,6-dimethylbenzimidazole + H+ (R04148, EC 2.4.2.21). Catalysed by nicotinate-nucleotide--dimethylbenzimidazole phosphoribosyltransferase: cobT (AMK02_CH02518).
7. N1-(5-Phospho-alpha-D-ribosyl)-5,6-dimethylbenzimidazole => alpha-Ribazole. Reaction R04594. No gene is listed for this step.
8. Adenosine-GDP-cobinamide + alpha-Ribazole => Cobamide coenzyme. Cobamide coenzyme + GMP <=> Adenosine-GDP-cobinamide + alpha-Ribazole (R05223, EC 2.7.8.26). Catalysed by adenosylcobinamide-GDP ribazoletransferase: cobS (AMK02_CH02519).

## Reaction sequence 14
1. GTP => 2,5-Diamino-6-(5-phospho-D-ribosylamino)pyrimidin-4(3H)-one. GTP + 4 H2O <=> Formate + 2,5-Diamino-6-(5-phospho-D-ribosylamino)pyrimidin-4(3H)-one + 2 Orthophosphate (R00425, EC 3.5.4.25). Catalysed by 3,4-dihydroxy 2-butanone 4-phosphate synthase / GTP cyclohydrolase II: ribBA-1 (AMK02_CH00975), ribBA-2 (AMK02_PC00147).
2. 2,5-Diamino-6-(5-phospho-D-ribosylamino)pyrimidin-4(3H)-one => 5-Amino-6-(5'-phosphoribosylamino)uracil. 2,5-Diamino-6-(5-phospho-D-ribosylamino)pyrimidin-4(3H)-one + H2O <=> 5-Amino-6-(5'-phosphoribosylamino)uracil + Ammonia (R03459, EC 3.5.4.26). Catalysed by diaminohydroxyphosphoribosylaminopyrimidine deaminase / 5-amino-6-(5-phosphoribosylamino)uracil reductase: AMK02_CH01559.

Name of this pathway: Biosynthesis of cofactors - Rhizobium sp. N731
KEGG pathway rhx01240
Class: Pathway map
